One subsystem of SRR9222132.asm1 (Gibbons-Lab/2021_microbiome_course_data), a genome-scale metabolic model of an organism or community that the file does not name: 38 reactions and 40 genes.
The model file names no subsystems; reactions are grouped by the subsystem or pathway that their identifiers have in BiGG, VMH, KEGG or MetaCyc, so a group may be only a fragment of its pathway.

1. Copper (Cu+2) ABC transporter (periplasm), EC 3.6.3.4
   ATP [cytosol] + Copper [cytosol] + H2O [cytosol] -> ADP [cytosol] + Copper [periplasm] + H+ [cytosol] + Phosphate [cytosol]
   Genes: k141_122_173 or k141_74_202
   Rhea 10376, 10377; MetaNetX MNXR96950

2. Iron (II) transport via ABC system (periplasm)
   ATP [cytosol] + Fe2+ [periplasm] + H2O [cytosol] -> ADP [cytosol] + Fe2+ [cytosol] + H+ [cytosol] + Phosphate [cytosol]
   Genes: k141_112_75 or (k141_74_119 and k141_74_120 and k141_74_121)
   MetaNetX MNXR99504

3. Iron (II) transport in via proton symport (periplasm)
   Fe2+ [periplasm] + H+ [periplasm] -> Fe2+ [cytosol] + H+ [cytosol]
   Genes: k141_74_152
   Rhea 29579, 29580; MetaNetX MNXR99501

4. Iron transport from ferric-dicitrate via ABC system (periplasm)
   ATP [cytosol] + Fe(III)dicitrate [periplasm] + H2O [cytosol] -> ADP [cytosol] + 2 Citrate [cytosol] + Iron (Fe3+) [cytosol] + H+ [cytosol] + Phosphate [cytosol]
   Genes: k141_104_20 or (k141_11_85 and k141_74_185) or (k141_35_65 and k141_72_145) or (k141_74_184 and k141_74_185)
   MetaNetX MNXR99508

5. Iron (III) transport via ABC system (periplasm to cytoplasm), EC 3.6.3.30
   ATP [cytosol] + Iron (Fe3+) [periplasm] + H2O [cytosol] -> ADP [cytosol] + Iron (Fe3+) [cytosol] + H+ [cytosol] + Phosphate [cytosol]
   Genes: k141_35_39 or (k141_35_39 and k141_72_153)
   Rhea 12332, 12333; MetaNetX MNXR99525

6. Fe-enterobactin transport via ABC system (periplasm), EC 3.6.3.34
   ATP [cytosol] + Fe-enterobactin [periplasm] + H2O [cytosol] -> ADP [cytosol] + Fe-enterobactin [cytosol] + H+ [cytosol] + Phosphate [cytosol]
   Genes: k141_74_184
   MetaNetX MNXR99546

7. Fe-enterobactin reduction (Fe(III)-unloading)
   2 Fe-enterobactin + Reduced riboflavin -> 2 Enterochelin + 2 Fe2+ + 2 H+ + Riboflavin C17H20N4O6  (cytosol)
   MetaNetX MNXR99545

8. Enterochelin transport (secretion periplasm)
   Enterochelin [periplasm] + H+ [periplasm] -> Enterochelin [extracellular space] + H+ [cytosol]
   MetaNetX MNXR99548

9. Hydrogen sulfide oxidation
   Hydrogen sulfide + 2 O2 -> 2 H+ + Sulfate  (cytosol)
   Genes: none (spontaneous)
   MetaNetX MNXR100493

10. Mercury (Hg+2) ABC transporter (periplasm)
   ATP [cytosol] + H2O [cytosol] + Mercury charged 2 [cytosol] -> ADP [cytosol] + H+ [cytosol] + Mercury charged 2 [periplasm] + Phosphate [cytosol]
   Genes: k141_74_202
   MetaNetX MNXR100623

11. Potassium transport in via proton symport (periplasm)
   H+ [periplasm] + Potassium [periplasm] -> H+ [cytosol] + Potassium [cytosol]
   Genes: k141_72_86 or (k141_72_86 and k141_72_87)
   Rhea 28490, 28491; MetaNetX MNXR100951

12. Magnesium (Mg+2) ABC transporter (ubtake, periplasm), EC 3.6.3.2
   ATP [cytosol] + H2O [cytosol] + Magnesium [periplasm] -> ADP [cytosol] + H+ [cytosol] + Magnesium [cytosol] + Phosphate [cytosol]
   Genes: k141_112_30 or k141_35_198
   Rhea 10260, 10261; MetaNetX MNXR101505

13. Manganese Mn2 transport via ABC system periplasm, EC 3.6.3.35
   ATP [cytosol] + H2O [cytosol] + Manganese [periplasm] -> ADP [cytosol] + H+ [cytosol] + Manganese [cytosol] + Phosphate [cytosol]
   Genes: (k141_72_170 and k141_72_171) or (k141_74_119 and k141_74_120 and k141_74_121)
   Rhea 17365, 17366; MetaNetX MNXR101680

14. Ammonia reversible transport (periplasm)
   Ammonium [periplasm] <-> Ammonium [cytosol]
   Genes: k141_86_41 (can also be spontaneous)
   Rhea 28747, 28748; MetaNetX MNXR101950

15. O2 transport via diffusion (periplasm)
   O2 [periplasm] <-> O2 [cytosol]
   Genes: none (spontaneous)
   MetaNetX MNXR102090

16. Phosphate transport via ABC system (uptake, periplasm), EC 3.6.3.27
   ATP [cytosol] + H2O [cytosol] + Phosphate [periplasm] -> ADP [cytosol] + H+ [cytosol] + 2 Phosphate [cytosol]
   Genes: k141_35_104 or k141_35_105 or (k141_35_102 and k141_35_104) or (k141_35_102 and k141_35_105) or (k141_35_102 and k141_35_103 and k141_35_105)
   Rhea 24440, 24441; MetaNetX MNXR102870

17. Salmochelin S4 Fe III transport via ABC system periplasm
   ATP [cytosol] + H2O [cytosol] + Salmochelin-S4-Fe-III [periplasm] -> ADP [cytosol] + H+ [cytosol] + Phosphate [cytosol] + Salmochelin-S4-Fe-III [cytosol]
   Genes: k141_74_184
   MetaNetX MNXR104256

18. Salmochelin S4 Fe III reduction Fe III unloading
   Reduced riboflavin + 2 Salmochelin-S4-Fe-III -> 2 Fe2+ + 4 H+ + Riboflavin C17H20N4O6 + 2 Salmochelin-S4  (cytosol)
   MetaNetX MNXR104255

19. Salmochelin S4 transport secretion periplasm
   H+ [periplasm] + Salmochelin-S4 [periplasm] -> H+ [cytosol] + Salmochelin-S4 [extracellular space]
   MetaNetX MNXR104261

20. Selenite transport via diffusion, cytosol
   Selenite [extracellular space] <-> Selenite [cytosol]
   Rhea 34891, 34892; MetaNetX MNXR104325

21. Selenatenate transport via ABC system (periplasm)
   ATP [cytosol] + H2O [cytosol] + Selenate [periplasm] -> ADP [cytosol] + H+ [cytosol] + Phosphate [cytosol] + Selenate [cytosol]
   Genes: k141_112_28 or k141_70_63 or (k141_122_115 and k141_70_67)

22. SELt
   Selenate [extracellular space] <-> Selenate [cytosol]

23. Selenate transport via proton symport (periplasm)
   2 H+ [periplasm] + Selenate [periplasm] -> 2 H+ [cytosol] + Selenate [cytosol]
   Genes: k141_122_115 and k141_70_67
   MetaNetX MNXR104328

24. Selenite ABC transporter (periplasm)
   ATP [cytosol] + H2O [cytosol] + Selenite [periplasm] -> ADP [cytosol] + H+ [cytosol] + Phosphate [cytosol] + Selenite [cytosol]
   Genes: k141_122_115 and k141_70_67

25. Selenite transport via proton symport (periplasm)
   H+ [periplasm] + Selenite [periplasm] -> H+ [cytosol] + Selenite [cytosol]
   Genes: k141_122_115 and k141_70_67
   MetaNetX MNXR104445

26. Sulfate transport in via proton symport (periplasm to cytoplasm)
   H+ [periplasm] + Sulfate [periplasm] -> H+ [cytosol] + Sulfate [cytosol]
   Genes: k141_74_168
   Rhea 28574, 28575; MetaNetX MNXR104466

27. Sulfate transport via ABC system (periplasm), EC 3.6.3.25
   ATP [cytosol] + H2O [cytosol] + Sulfate [periplasm] -> ADP [cytosol] + H+ [cytosol] + Phosphate [cytosol] + Sulfate [cytosol]
   Genes: k141_112_28 or k141_70_67 or (k141_122_115 and k141_70_67) or (k141_122_116 and k141_70_67) or (k141_35_116 and k141_65_8)
   Rhea 10192, 10193; MetaNetX MNXR104655

28. Thiosulfate transport via ABC system (periplasm), EC 3.6.3.25
   ATP [cytosol] + H2O [cytosol] + Thiosulfate [periplasm] -> ADP [cytosol] + H+ [cytosol] + Phosphate [cytosol] + Thiosulfate [cytosol]
   Genes: k141_112_28 or k141_70_67 or (k141_122_115 and k141_70_67) or (k141_35_116 and k141_65_8)
   Rhea 29871, 29872; MetaNetX MNXR104964

29. Cadmium (Cd+2) ABC transporter (periplasm), EC 3.6.3.3, 3.6.3.46
   ATP [cytosol] + Cadmium [cytosol] + H2O [cytosol] -> ADP [cytosol] + Cadmium [periplasm] + H+ [cytosol] + Phosphate [cytosol]
   Genes: k141_74_202
   Rhea 12132, 12133; MetaNetX MNXR96495

30. Cadmium (+2) transport in via permease (no H+)
   Cadmium [periplasm] -> Cadmium [cytosol]
   Rhea 28707, 28708; MetaNetX MNXR96499

31. Chloride transport out via proton antiport (2:1) (periplasm)
   2 Chloride [cytosol] + H+ [periplasm] -> 2 Chloride [periplasm] + H+ [cytosol]
   Genes: k141_92_11
   Rhea 29567, 29568; MetaNetX MNXR96796

32. Chloride ion transport in via diffusion (periplasm)
   Chloride [periplasm] -> Chloride [cytosol]
   Genes: k141_92_11

33. Cobalt (Co+2) ABC transporter (periplasm)
   ATP [cytosol] + Co2+ [cytosol] + H2O [cytosol] -> ADP [cytosol] + Co2+ [periplasm] + H+ [cytosol] + Phosphate [cytosol]
   Genes: k141_74_202 or k141_75_168
   Rhea 32779, 32780; MetaNetX MNXR96819

34. Cobalt II transport via ABC system periplasm I
   ATP [cytosol] + Co2+ [periplasm] + H2O [cytosol] -> ADP [cytosol] + Co2+ [cytosol] + H+ [cytosol] + Phosphate [cytosol]
   Genes: k141_75_167 or k141_75_168
   Rhea 32779, 32780; MetaNetX MNXR96862

35. Nickle (Ni+2) ABC transporter (periplasm), EC 3.6.3.24
   ATP [cytosol] + H2O [cytosol] + Nickel [cytosol] -> ADP [cytosol] + H+ [cytosol] + Nickel [periplasm] + Phosphate [cytosol]
   Genes: k141_72_171 or k141_74_202
   Rhea 15557, 15558; MetaNetX MNXR101955

36. Nickel transport via ABC system (uptake, periplasm), EC 3.6.3.24
   ATP [cytosol] + H2O [cytosol] + Nickel [periplasm] -> ADP [cytosol] + H+ [cytosol] + Nickel [cytosol] + Phosphate [cytosol]
   Genes: k141_112_30 or k141_35_39 or k141_75_167 or k141_75_168 or (k141_122_43 and k141_35_39) or (k141_72_171 and k141_75_16)
   Rhea 15557, 15558; MetaNetX MNXR101959

37. Zinc (Zn+2) ABC transporter, efflux (periplasm), EC 3.6.3.5
   ATP [cytosol] + H2O [cytosol] + Zinc [cytosol] -> ADP [cytosol] + H+ [cytosol] + Phosphate [cytosol] + Zinc [periplasm]
   Genes: k141_74_202
   Rhea 20621, 20622; MetaNetX MNXR105277

38. Zinc (Zn+2) transport via ABC system (periplasm), EC 3.6.3.5
   ATP [cytosol] + H2O [cytosol] + Zinc [periplasm] -> ADP [cytosol] + H+ [cytosol] + Phosphate [cytosol] + Zinc [cytosol]
   Genes: k141_72_170 or k141_74_119 or (k141_65_8 and k141_72_170) or (k141_72_128 and k141_72_170) or (k141_72_170 and k141_72_171) or (k141_72_170 and k141_74_119)
   Rhea 29795, 29796; MetaNetX MNXR105281

Subsystem: Inorganic Ion Transport and Metabolism